AGORA2 Porphyromonas asaccharolytica DSM 20707: Lipopolysaccharide biosynthesis
Organism: Porphyromonas asaccharolytica DSM 20707
29 reactions and 5 genes.
Reactions are grouped by the subsystem they have in other AGORA2 strains.

1. 3-Deoxy-D-manno-octulosonate synthase, EC 4.1.2.23
   D-Arabinose + Pyruvate -> 3-Deoxy-D-manno-2-octulosonate  (cytoplasm)
   MetaNetX MNXR7083

2. 3-deoxy-manno-octulosonate cytidylyltransferase, EC 2.7.7.38
   CTP + 3-Deoxy-D-manno-2-octulosonate -> CMP-3-deoxy-D-manno-octulosonate + Diphosphate  (cytoplasm)
   Genes: g.3543.peg.1265
   MetaNetX MNXR69298

3. 3-deoxy-D-manno-octulosonic acid transferase, EC 2.4.99.13
   CMP-3-deoxy-D-manno-octulosonate + KDO-lipid IV(A) <-> CMP + H+ + KDO(2)-lipid IV(A)  (cytoplasm)
   MetaNetX MNXR3620

4. Endotoxin Synthesis (lauroyl transferase), EC 2.3.1.-
   Dodecanoyl-ACP (n-C12:0ACP) + KDO(2)-lipid IV(A) -> acyl carrier protein + KDO(2)-lipid IV(A) with laurate  (cytoplasm)
   MetaNetX MNXR37169

5. Endotoxin Synthesis (myristoyl transferase), EC 2.3.1.-
   KDO(2)-lipid IV(A) with laurate + Myristoyl-ACP (n-C14:0ACP) -> acyl carrier protein + KDO(2)-lipid (A)  (cytoplasm)
   MetaNetX MNXR26675

6. heptosyltransferase I (LPS core synthesis), EC 2.4.1.-
   ADP-L-glycero-D-manno-heptose + KDO(2)-lipid (A) -> ADP + H+ + heptosyl-kdo2-lipidA  (cytoplasm)
   MetaNetX MNXR2941

7. heptosyltransferase II (LPS core synthesis), EC 2.4.1.-
   ADP-L-glycero-D-manno-heptose + heptosyl-kdo2-lipidA -> ADP + H+ + heptosyl-heptosyl-kdo2-lipidA  (cytoplasm)
   MetaNetX MNXR2942

8. LPS heptose kinase I (LPS core synthesis), EC 2.7.1.166
   ATP + heptosyl-heptosyl-kdo2-lipidA -> ADP + H+ + phospho-heptosyl-heptosyl-kdo2-lipidA  (cytoplasm)
   MetaNetX MNXR69227

9. heptosyltransferase III (LPS core synthesis), EC 2.4.1.-
   ADP-L-glycero-D-manno-heptose + phospho-heptosyl-heptosyl-kdo2-lipidA -> ADP + H+ + heptosyl-phospho-heptosyl-heptosyl-kdo2-lipidA  (cytoplasm)
   MetaNetX MNXR83108

10. LPS heptose kinase II (LPS core synthesis), EC 2.7.1.167
   ATP + heptosyl-phospho-heptosyl-heptosyl-kdo2-lipidA -> ADP + H+ + phospho-heptosyl-phospho-heptosyl-heptosyl-kdo2-lipidA  (cytoplasm)
   MetaNetX MNXR69228

11. 3-deoxy-D-manno-octulosonic acid transferase III (LPS core biosynthesis), EC 2.4.99.12
   CMP-3-deoxy-D-manno-octulosonate + phospho-heptosyl-phospho-heptosyl-heptosyl-kdo2-lipidA -> CMP + H+ + kdo-phospho-heptosyl-phospho-heptosyl-heptosyl-kdo2-lipidA  (cytoplasm)
   MetaNetX MNXR69478

12. rhamnosyltransferase I (LPS core biosynthesis), EC 2.4.1.-
   dTDP-L-rhamnose + kdo-phospho-heptosyl-phospho-heptosyl-heptosyl-kdo2-lipidA -> dTDP + H+ + inner core oligosaccharide lipid A (E coli)  (cytoplasm)
   MetaNetX MNXR94267

13. glucosyltransferase I (LPS core synthesis), EC 2.4.1.-
   inner core oligosaccharide lipid A (E coli) + UDPglucose -> glucosyl-inner core oligosaccharide lipid A + H+ + UDP  (cytoplasm)
   MetaNetX MNXR94192

14. galactosyltransferase I (LPS core synthesis), EC 2.4.1.-
   glucosyl-inner core oligosaccharide lipid A + UDPglucose -> galactosyl-glucosyl-inner core oligosaccharide lipid A + H+ + UDP  (cytoplasm)
   MetaNetX MNXR69104

15. glucosyltransferase II (LPS core synthesis), EC 2.4.1.-
   galactosyl-glucosyl-inner core oligosaccharide lipid A + UDPglucose -> glucosyl-galactosyl-glucosyl-inner core oligosaccharide lipid A + H+ + UDP  (cytoplasm)
   MetaNetX MNXR69158

16. glucosyltransferase III (LPS core synthesis), EC 2.4.1.-
   glucosyl-galactosyl-glucosyl-inner core oligosaccharide lipid A + UDPglucose -> glucosyl-glucosyl-galactosyl-glucosyl-inner core oligosaccharide lipid A + H+ + UDP  (cytoplasm)
   MetaNetX MNXR69159

17. heptosyltransferase IV (LPS core synthesis), EC 2.4.1.56
   ADP-L-glycero-D-manno-heptose + glucosyl-glucosyl-galactosyl-glucosyl-inner core oligosaccharide lipid A -> ADP + core oligosaccharide lipid A + H+  (cytoplasm)
   MetaNetX MNXR83109

18. 3-deoxy-D-manno-octulosonic acid transferase, EC 2.4.99.12
   CMP-3-deoxy-D-manno-octulosonate + 2,3,23-Tetrakis(beta-hydroxymyristoyl)-D-glucosaminyl-1,6-beta-D-glucosamine 1,4-bisphosphate -> CMP + H+ + KDO-lipid IV(A)  (cytoplasm)
   MetaNetX MNXR3619

19. sedoheptulose 7-phosphate isomerase (reversible), EC 5.3.1.-
   Sedoheptulose 7-phosphate <-> D-Glycero-D-manno-heptose 7-phosphate  (cytoplasm)
   MetaNetX MNXR19002

20. D-glycero-D-manno-heptose 7-phosphate kinase, EC 2.7.1.167, 2.7.7.70
   ATP + D-Glycero-D-manno-heptose 7-phosphate -> ADP + D-Glycero-D-manno-heptose 1,7-bisphosphate + H+  (cytoplasm)
   MetaNetX MNXR58824

21. D-glycero-D-manno-heptose 1,7-bisphosphate phosphatase, EC 3.1.3.82, 3.1.3.83
   D-Glycero-D-manno-heptose 1,7-bisphosphate + H2O -> D-Glycero-D-manno-heptose 1-phosphate + phosphate  (cytoplasm)
   MetaNetX MNXR2786

22. D-glycero-D-manno-hepose 1-phosphate adenyltransferase, EC 2.7.1.167, 2.7.7.70
   ATP + D-Glycero-D-manno-heptose 1-phosphate + H+ -> ADP-D-glycero-D-manno-heptose + Diphosphate  (cytoplasm)
   MetaNetX MNXR74523

23. ADP-D-glycero-D-manno-heptose epimerase, EC 5.1.3.20
   ADP-D-glycero-D-manno-heptose -> ADP-L-glycero-D-manno-heptose  (cytoplasm)
   MetaNetX MNXR74422

24. dTDP-4-dehydrorhamnose reductase, reversible, EC 1.1.1.133
   dTDP-4-dehydro-6-deoxy-L-mannose(2-) + H+ + NADPH <-> dTDP-L-rhamnose + NADP+  (cytoplasm)
   Genes: g.3543.peg.1634 or g.3543.peg.1634
   MetaNetX MNXR69950

25. UDP-3-O-acetylglucosamine deacetylase, EC 3.5.1.108
   H2O + UDP-3-O-(3-hydroxytetradecanoyl)-N-acetylglucosamine -> Acetate + UDP-3-O-(3-hydroxytetradecanoyl)-D-glucosamine  (cytoplasm)
   MetaNetX MNXR56025

26. UDP-3-O-(3-hydroxymyristoyl)glucosamine acyltransferase, EC 2.3.1.191
   (R)-3-Hydroxytetradecanoyl-[acyl-carrier protein] + UDP-3-O-(3-hydroxytetradecanoyl)-D-glucosamine -> acyl carrier protein + H+ + UDP-2,3-bis(3-hydroxytetradecanoyl)glucosamine  (cytoplasm)
   Genes: g.3543.peg.163
   MetaNetX MNXR38093

27. Lipid A disaccaride synthase, EC 2.4.1.182
   2,3-Bis(3-hydroxytetradecanoyl)-beta-D-glucosaminyl 1-phosphate + UDP-2,3-bis(3-hydroxytetradecanoyl)glucosamine -> H+ + Lipid A Disaccharide + UDP  (cytoplasm)
   Genes: g.3543.peg.273
   MetaNetX MNXR55674

28. Tetraacyldisaccharide 4kinase, EC 2.7.1.130
   ATP + Lipid A Disaccharide -> ADP + H+ + 2,3,23-Tetrakis(beta-hydroxymyristoyl)-D-glucosaminyl-1,6-beta-D-glucosamine 1,4-bisphosphate  (cytoplasm)
   Genes: g.3543.peg.803
   MetaNetX MNXR5010

29. UDP-sugar hydrolase, EC 3.6.1.45
   H2O + UDP-2,3-bis(3-hydroxytetradecanoyl)glucosamine -> 2 H+ + 2,3-Bis(3-hydroxytetradecanoyl)-beta-D-glucosaminyl 1-phosphate + UMP  (cytoplasm)
   MetaNetX MNXR5314

Genes: g.3543.peg.1265, g.3543.peg.273, g.3543.peg.1634, g.3543.peg.803, g.3543.peg.163